One subsystem of Saha2011- Genome-scale metabolic network of Zea mays (iRS1563) (LucianaMartins26/DielModels), a genome-scale metabolic model of Zea mays: 42 reactions and 29 genes.
The model file names no subsystems; reactions are grouped by the subsystem or pathway that their identifiers have in BiGG, VMH, KEGG or MetaCyc, so a group may be only a fragment of its pathway.

reaction | equation | compartment | EC | gene rule | PMID
L-Tryptophan decarboxy-lyase | L-Tryptophan Day ⇌ CO2 Day + Tryptamine Day | cytoplasm Day | - | - | -
Tryptamine:oxygen oxidoreductase(deaminating) | H2O Day + Oxygen Day + Tryptamine Day → NH3 Day + H2O2 Day + Indole-3-acetaldehyde Day | cytoplasm Day | - | LOC103641146 [GRMZM2G368902] | -
indole-3-acetaldehyde:oxygen oxidoreductase | H2O Day + Oxygen Day + Indole-3-acetaldehyde Day → H2O2 Day + H+ Day + Indole-3-acetate Day | cytoplasm Day | - | LOC100273383 [GRMZM2G025832] | -
L-Kynurenine hydrolase | H2O Day + L-Kynurenine Day ⇌ L-Alanine Day + H+ Day + Anthranilate Day | cytoplasm Day | - | LOC103649047 [GRMZM2G018046] or LOC103649047 [GRMZM2G018046] or LOC103649047 [GRMZM2G018046] or LOC103649047 [GRMZM2G018046] or LOC103649047 [GRMZM2G018046] | -
rxn02781 | 2 H+ Day + Xanthurenic acid Day → 8-Methoxykynurenate Day | cytoplasm Day | - | LOC100285695 [GRMZM2G043776] | -
rxn03357 | 7 H+ Day + 6 5-Hydroxyindoleacetate Day ⇌ 5 5-Hydroxyindoleacetylglycine Day | cytoplasm Day | - | LOC100283867 [GRMZM2G029856] or LOC100283867 [GRMZM2G029856] | -
rxn03361 | NADPH Day + H+ Day + 5-(3'-Carboxy-3'-oxopropenyl)-4,6-dihydroxypicolinate Day → NADP+ Day + 5-(3'-Carboxy-3'-oxopropyl)-4,6-dihydroxypicolinate Day | cytoplasm Day | - | LOC100284704 [GRMZM2G102404] and LOC100280755 [GRMZM2G037379] | -
L-tryptophan,NADPH:oxygen oxidoreductase (N-hydroxylating, decarboxylating) | NADPH Day + Oxygen Day + L-Tryptophan Day ⇌ H2O Day + NADP+ Day + CO2 Day + H+ Day + Indole-3-acetaldehyde oxime Day | cytoplasm Day | - | LOC100191997 [GRMZM2G048522] and LOC100382272 [GRMZM2G055320] and LOC100382272 [GRMZM2G055320] and LOC100191850 [GRMZM2G122787] and LOC103653944 [GRMZM2G054013] and LOC100191850 [GRMZM2G122787] | -
tryptamine,NADPH:oxygen oxidoreductase (N-hydroxylating) | NADPH Day + Oxygen Day + Tryptamine Day ⇌ H2O Day + NADP+ Day + N-Hydroxyl-tryptamine Day | cytoplasm Day | - | - | -
R08609 | H+ Day + Indole Day ⇌ Indole-3-acetate Day | cytoplasm Day | - | LOC541990 [GRMZM2G146246] or LOC541990 [GRMZM2G146246] or LOC100216831 [GRMZM2G042040] or LOC541990 [GRMZM2G146246] or LOC103650740 [GRMZM2G052625] or LOC542587 [GRMZM2G028556] or LOC103650740 [GRMZM2G052625] or LOC542587 [GRMZM2G028556] or LOC541990 [GRMZM2G146246] or LOC541990 [GRMZM2G146246] or LOC541828 [GRMZM2G096153] or LOC541991 [GRMZM2G129357] | -
rxn02223 | Oxygen Day + Indole-3-acetate Day ⇌ 2-Formaminobenzoylacetate Day | cytoplasm Day | - | LOC103637673 [GRMZM2G007939] and LOC100502394 [GRMZM2G035749] and LOC100502394 [GRMZM2G035749] | -
3-Indoleacetaldoxime hydro-lyase | Indole-3-acetaldehyde oxime Day ⇌ H2O Day + 3-Indoleacetonitrile Day | cytoplasm Day | - | LOC100273383 [GRMZM2G025832] | -
3-Indoleacetonitrile aminohydrolase | 2 H2O Day + 3-Indoleacetonitrile Day → NH3 Day + Indole-3-acetate Day | cytoplasm Day | - | LOC100192922 [GRMZM2G087146] | -
2-oxoadipate dehydrogenase complex | NAD+ Day + CoA Day + 2-Oxoadipate Day → NADH Day + CO2 Day + Glutaryl-CoA Day | cytoplasm Day | - | GRMZM2G145805 | -
Hydorogen-peroxide:hydrogen-peroxide oxidoreductase | 2 Oxygen Day + 2 3-Hydroxyanthranilate Day → 2 H2O2 Day + Cinnavalininate Day | cytoplasm Day | - | - | -
3-Hydroxyanthranilate O-methyltransferase | 3-Hydroxyanthranilate Day + Activated methyl group Day → 3-Methoxyanthranilate Day | cytoplasm Day | - | LOC103647433 [GRMZM2G159125] and LOC100501678 [GRMZM2G133943] and LOC103630236 [GRMZM2G066485] and LOC100280155 [GRMZM2G061969] and LOC100501678 [GRMZM2G133943] and LOC100501678 [GRMZM2G133943] and LOC100280155 [GRMZM2G061969] | -
5-Hydroxy-L-tryptophan decarboxy-lyase | 5-Hydroxy-L-tryptophan Day ⇌ CO2 Day + Serotonin Day | cytoplasm Day | - | - | -
serotonin O-methyltransferase | 5-Methyltetrahydrofolate Day + Serotonin Day → Tetrahydrofolate Day + 5-Methoxytryptamine Day | cytoplasm Day | - | GRMZM2G042269 | -
Thioglucoside glucohydrolase | H2O Day + Glucobrassicin Day → D-Glucose Day + Sulfate Day + H+ Day + Sulfur Day + 3-Indoleacetonitrile Day | cytoplasm Day | - | LOC100381818 [GRMZM2G145595] or LOC100383599 [GRMZM2G152958] or LOC100280624 [GRMZM2G079538] or LOC100280624 [GRMZM2G079538] | -
rxn02913 | 3-Hydroxy-L-kynurenine Day → CO2 Day + 3-Hydroxykynurenamine Day | cytoplasm Day | - | LOC100284704 [GRMZM2G102404] and LOC100280755 [GRMZM2G037379] | -
5-Hydroxyindoleacetaldehyde:NAD+ oxidoreductase | H2O Day + NAD+ Day + 5-Hydroxyindoleacetaldehyde Day → NADH Day + 2 H+ Day + 5-Hydroxyindoleacetate Day | cytoplasm Day | - | - | -
L-Tryptophan decarboxy-lyase | L-Tryptophan Night ⇌ Tryptamine Night + CO2 Night | cytoplasm Night | - | - | -
Tryptamine:oxygen oxidoreductase(deaminating) | H2O Night + Oxygen Night + Tryptamine Night → Indole-3-acetaldehyde Night + NH3 Night + H2O2 Night | cytoplasm Night | - | - | -
indole-3-acetaldehyde:oxygen oxidoreductase | H2O Night + Oxygen Night + Indole-3-acetaldehyde Night → Indole-3-acetate Night + H2O2 Night + H+ Night | cytoplasm Night | - | - | -
L-Kynurenine hydrolase | L-Kynurenine Night + H2O Night ⇌ L-Alanine Night + H+ Night + Anthranilate Night | cytoplasm Night | - | - | -
rxn02781 | Xanthurenic acid Night + 2 H+ Night → 8-Methoxykynurenate Night | cytoplasm Night | - | - | -
rxn03357 | 7 H+ Night + 6 5-Hydroxyindoleacetate Night ⇌ 5 5-Hydroxyindoleacetylglycine Night | cytoplasm Night | - | - | -
rxn03361 | 5-(3'-Carboxy-3'-oxopropenyl)-4,6-dihydroxypicolinate Night + NADPH Night + H+ Night → 5-(3'-Carboxy-3'-oxopropyl)-4,6-dihydroxypicolinate Night + NADP+ Night | cytoplasm Night | - | - | -
L-tryptophan,NADPH:oxygen oxidoreductase (N-hydroxylating, decarboxylating) | NADPH Night + Oxygen Night + L-Tryptophan Night ⇌ H2O Night + NADP+ Night + CO2 Night + H+ Night + Indole-3-acetaldehyde oxime Night | cytoplasm Night | - | - | -
tryptamine,NADPH:oxygen oxidoreductase (N-hydroxylating) | NADPH Night + Oxygen Night + Tryptamine Night ⇌ N-Hydroxyl-tryptamine Night + H2O Night + NADP+ Night | cytoplasm Night | - | - | -
R08609 | Indole Night + H+ Night ⇌ Indole-3-acetate Night | cytoplasm Night | - | - | -
rxn02223 | Oxygen Night + Indole-3-acetate Night ⇌ 2-Formaminobenzoylacetate Night | cytoplasm Night | - | - | -
3-Indoleacetaldoxime hydro-lyase | Indole-3-acetaldehyde oxime Night ⇌ H2O Night + 3-Indoleacetonitrile Night | cytoplasm Night | - | - | -
3-Indoleacetonitrile aminohydrolase | 3-Indoleacetonitrile Night + 2 H2O Night → NH3 Night + Indole-3-acetate Night | cytoplasm Night | - | - | -
2-oxoadipate dehydrogenase complex | 2-Oxoadipate Night + NAD+ Night + CoA Night → Glutaryl-CoA Night + NADH Night + CO2 Night | cytoplasm Night | - | - | -
Hydorogen-peroxide:hydrogen-peroxide oxidoreductase | 2 Oxygen Night + 2 3-Hydroxyanthranilate Night → Cinnavalininate Night + 2 H2O2 Night | cytoplasm Night | - | - | -
3-Hydroxyanthranilate O-methyltransferase | Activated methyl group Night + 3-Hydroxyanthranilate Night → 3-Methoxyanthranilate Night | cytoplasm Night | - | - | -
5-Hydroxy-L-tryptophan decarboxy-lyase | 5-Hydroxy-L-tryptophan Night ⇌ Serotonin Night + CO2 Night | cytoplasm Night | - | - | -
serotonin O-methyltransferase | 5-Methyltetrahydrofolate Night + Serotonin Night → 5-Methoxytryptamine Night + Tetrahydrofolate Night | cytoplasm Night | - | - | -
Thioglucoside glucohydrolase | Glucobrassicin Night + H2O Night → D-Glucose Night + Sulfate Night + H+ Night + Sulfur Night + 3-Indoleacetonitrile Night | cytoplasm Night | - | - | -
rxn02913 | 3-Hydroxy-L-kynurenine Night → 3-Hydroxykynurenamine Night + CO2 Night | cytoplasm Night | - | - | -
5-Hydroxyindoleacetaldehyde:NAD+ oxidoreductase | 5-Hydroxyindoleacetaldehyde Night + H2O Night + NAD+ Night → 5-Hydroxyindoleacetate Night + NADH Night + 2 H+ Night | cytoplasm Night | - | - | -

Genes: LOC103649047, GRMZM2G145805, LOC103641146, LOC103647433, LOC100501678, LOC103630236, LOC100280155, LOC100273383, GRMZM2G042269, LOC100192922, LOC103637673, LOC100502394, LOC100285695, LOC100381818, LOC100383599, LOC100280624, LOC100284704, LOC100280755, LOC100283867, LOC100191997, LOC100382272, LOC100191850, LOC103653944, LOC541990, LOC100216831, LOC103650740, LOC542587, LOC541828, LOC541991

Subsystem: Tryptophan metabolism